One subsystem of AGORA2 Escherichia coli p0305293 12, a genome-scale metabolic model of Escherichia coli p0305293 12, version 2.01: 1143 reactions (part 6 of 6).

1143. zinc transport via ABC system, periplasmatic, EC 3.6.3.5
   ATP [cytosol] + Water [cytosol] + Zinc [periplasm] => ADP [cytosol] + proton [cytosol] + hydrogenphosphate [cytosol] + Zinc [cytosol]

Subsystem: Transport, periplasmatic